Amino sugar and nucleotide sugar metabolism in Streptococcus pneumoniae serotype 3 (strain OXC141)
Subsystem of Path2Models BMID000000142545, a genome-scale metabolic model of Streptococcus pneumoniae serotype 3 (strain OXC141). It holds 30 reactions and 33 genes.
The model assigns no subsystems; reactions are grouped by the KEGG pathway of their KEGG reaction, so a group may be only a fragment of its pathway. Arrows are two-way because the pipeline did not curate directions.

1. UDP-glucose 4-epimerase (MNXR55998_i), EC 5.1.3.2
   UDP-D-glucose(2-) ⇌ UDP-alpha-D-galactose  (intracellular)
   Genes: SPNOXC_14110 or SPNOXC_16390

2. UDP-glucose:alpha-D-galactose-1-phosphate uridylyltransferase (MNXR56013_i), EC 2.7.7.12
   alpha-D-galactose 1-phosphate(2-) + UDP-D-glucose(2-) ⇌ alpha-D-glucose 1-phosphate(2-) + UDP-alpha-D-galactose  (intracellular)
   Genes: SPNOXC_16250

3. alpha-D-Glucose 1-phosphate 1,6-phosphomutase (MNXR34277_i), EC 5.4.2.10, 5.4.2.2, 5.4.2.5, 5.4.2.6, 5.4.2.8
   alpha-D-glucose 6-phosphate(2-) ⇌ alpha-D-glucose 1-phosphate(2-)  (intracellular)
   Genes: SPNOXC_13110

4. UTP:alpha-D-glucose-1-phosphate uridylyltransferase (MNXR37123_i), EC 2.7.7.9
   H(+) + diphosphate(3-) + UDP-D-glucose(2-) ⇌ H(+) + UTP (3-) + alpha-D-glucose 1-phosphate(2-)  (intracellular)
   Genes: SPNOXC_18450

5. ATP:alpha-D-glucose-1-phosphate adenylyltransferase (MNXR33815_i), EC 2.7.7.27
   H(+) + ATP + alpha-D-glucose 1-phosphate(2-) ⇌ diphosphate(3-) + ADP-D-glucose  (intracellular)
   Genes: SPNOXC_10270 or SPNOXC_10280

6. UTP:N-acetyl-alpha-D-glucosamine-1-phosphate uridylyltransferase (MNXR5200_i), EC 2.7.7.23
   H(+) + diphosphate(3-) + UDP-N-acetyl-alpha-D-glucosamine(2-) ⇌ H(+) + UTP (3-) + N-acetyl-alpha-D-glucosamine 1-phosphate(2-)  (intracellular)
   Genes: SPNOXC_08890

7. Acetyl-CoA:D-glucosamine-1-phosphate N-acetyltransferase (MNXR2417_i), EC 2.3.1.157
   H(+) + CoA + N-acetyl-alpha-D-glucosamine 1-phosphate(2-) ⇌ acetyl-CoA(4-) + alpha-D-glucosamine 1-phosphate(1-)  (intracellular)
   Genes: SPNOXC_08890

8. acetyl-CoA:D-glucosamine-6-phosphate N-acetyltransferase (MNXR375_i), EC 2.3.1.4
   H(+) + CoA + N-acetyl-D-glucosamine 6-phosphate ⇌ acetyl-CoA(4-) + 2-ammonio-2-deoxy-D-glucopyranose 6-phosphate(1-)  (intracellular)
   Genes: SPNOXC_18120

9. L-glutamine:D-fructose-6-phosphate isomerase (deaminating) (MNXR37162_i), EC 2.6.1.16
   L-glutamine zwitterion + beta-D-fructofuranose 6-phosphate(2-) ⇌ 2-ammonio-2-deoxy-D-glucopyranose 6-phosphate(1-) + L-glutamate  (intracellular)
   Genes: SPNOXC_02860 or SPNOXC_12470

10. D-glucosamine-6-phosphate aminohydrolase (ketol isomerizing) (MNXR37125_i), EC 3.5.99.6
   H2O + 2-ammonio-2-deoxy-D-glucopyranose 6-phosphate(1-) ⇌ NH4(+) + beta-D-fructofuranose 6-phosphate(2-)  (intracellular)
   Genes: SPNOXC_12470 or SPNOXC_02860

11. alpha-D-Glucose 6-phosphate ketol-isomerase (MNXR35757_i), EC 5.3.1.9
   beta-D-fructofuranose 6-phosphate(2-) ⇌ alpha-D-glucose 6-phosphate(2-)  (intracellular)
   Genes: SPNOXC_18250

12. Protein-N(pai)-phosphohistidine:sugar N(pai)-phosphotransferase (MNXR15133_i), EC 2.7.1.69
   2 H(+) + alpha-D-glucose 6-phosphate(2-) + Protein histidine ⇌ D-glucopyranose + Protein N(pi)-phospho-L-histidine  (intracellular)
   Genes: SPNOXC_06870 or SPNOXC_14800

13. Protein-N(pai)-phosphohistidine:sugar N(pai)-phosphotransferase (MNXR15097_i), EC 2.7.1.69
   2 H(+) + D-mannopyranose 6-phosphate(2-) + Protein histidine ⇌ D-mannopyranose + Protein N(pi)-phospho-L-histidine  (intracellular)
   Genes: SPNOXC_00980 or SPNOXC_00990 or SPNOXC_01000 or SPNOXC_01010 or SPNOXC_03000 or SPNOXC_03010 or SPNOXC_03020

14. Protein-N(pai)-phosphohistidine:sugar N(pai)-phosphotransferase (MNXR18215_i), EC 2.7.1.69
   2 H(+) + N-acetyl-beta-muramate 6-phosphate + Protein histidine ⇌ N-acetylmuramate + Protein N(pi)-phospho-L-histidine  (intracellular)
   Genes: SPNOXC_06870

15. ATP:D-mannose 6-phosphotransferase (MNXR2949_i), EC 2.7.1.1, 2.7.1.7
   H(+) + D-mannopyranose 6-phosphate(2-) + ADP ⇌ D-mannopyranose + ATP  (intracellular)
   Genes: SPNOXC_00980 or SPNOXC_00990 or SPNOXC_01000 or SPNOXC_01010 or SPNOXC_03000 or SPNOXC_03010 or SPNOXC_03020

16. ATP:alpha-D-glucose 6-phosphotransferase (MNXR14890_i), EC 2.7.1.1, 2.7.1.2
   H(+) + alpha-D-glucose 6-phosphate(2-) + ADP ⇌ ATP + alpha-D-glucose  (intracellular)
   Genes: SPNOXC_06130

17. Polyphosphate:D-glucose 6-phosphotransferase (MNXR14977_i), EC 2.7.1.63
   an oligophosphate + alpha-D-glucose ⇌ an oligophosphate + alpha-D-glucose 6-phosphate(2-)  (intracellular)
   Genes: SPNOXC_06130

18. ATP:D-fructose 6-phosphotransferase (MNXR35952_i), EC 2.7.1.1, 2.7.1.4
   H(+) + ADP + beta-D-fructofuranose 6-phosphate(2-) ⇌ beta-D-fructofuranose + ATP  (intracellular)
   Genes: SPNOXC_15140

19. D-mannose-6-phosphate aldose-ketose-isomerase (MNXR35641_i), EC 5.3.1.8
   beta-D-fructofuranose 6-phosphate(2-) ⇌ D-mannopyranose 6-phosphate(2-)  (intracellular)
   Genes: SPNOXC_06670

20. N-Acetyl-D-glucosamine-6-phosphate amidohydrolase (MNXR542_i), EC 3.5.1.25
   H2O + N-acetyl-D-glucosamine 6-phosphate ⇌ acetate + 2-ammonio-2-deoxy-D-glucopyranose 6-phosphate(1-)  (intracellular)
   Genes: SPNOXC_18120

21. D-Glucosamine 1-phosphate 1,6-phosphomutase (MNXR4183_i), EC 5.4.2.10, 5.4.2.2
   alpha-D-glucosamine 1-phosphate(1-) ⇌ 2-ammonio-2-deoxy-D-glucopyranose 6-phosphate(1-)  (intracellular)
   Genes: SPNOXC_13690

22. UTP:alpha-D-galactose-1-phosphate uridylyltransferase (MNXR55540_i), EC 2.7.7.10
   H(+) + diphosphate(3-) + UDP-alpha-D-galactose ⇌ H(+) + UTP (3-) + alpha-D-galactose 1-phosphate(2-)  (intracellular)
   Genes: SPNOXC_16250

23. ATP:D-galactose 1-phosphotransferase (MNXR32659_i), EC 2.7.1.6
   H(+) + alpha-D-galactose 1-phosphate(2-) + ADP ⇌ ATP + D-galactopyranose  (intracellular)
   Genes: SPNOXC_16260

24. Phosphoenolpyruvate:UDP-N-acetyl-D-glucosamine 1-carboxyvinyl-transferase (MNXR55980_i), EC 2.5.1.7
   UDP-N-acetyl-alpha-D-glucosamine(2-) + phosphoenolpyruvate ⇌ UDP-N-acetyl-3-O-(1-carboxylatovinyl)-alpha-D-glucosamine + phosphate  (intracellular)
   Genes: SPNOXC_09920 or SPNOXC_17250

25. UDP-N-acetylmuramate:NADP+ oxidoreductase (MNXR56251_i), EC 1.1.1.158
   H(+) + NADH(2-) + UDP-N-acetyl-3-O-(1-carboxylatovinyl)-alpha-D-glucosamine ⇌ UDP-N-acetyl-alpha-D-muramate + NAD(+)  (intracellular)
   Genes: SPNOXC_12220

26. UDP-glucose:NAD+ 6-oxidoreductase (MNXR24865_i), EC 1.1.1.22
   H2O + UDP-D-glucose(2-) + 2 NAD(+) ⇌ 3 H(+) + 2 NADH(2-) + UDP-alpha-D-glucuronate(3-)  (intracellular)
   Genes: SPNOXC_03590

27. UDP-N-acetylmuramate:NADP+ oxidoreductase (MNXR55988_i), EC 1.1.1.158
   H(+) + UDP-N-acetyl-3-O-(1-carboxylatovinyl)-alpha-D-glucosamine + NADPH ⇌ NADP(+) + UDP-N-acetyl-alpha-D-muramate  (intracellular)
   Genes: SPNOXC_12220

28. N-Acetyl-D-glucosamine 6-phosphate 2-epimerase (MNXR55038_i), EC 5.1.3.9
   N-acetyl-D-glucosamine 6-phosphate ⇌ N-acetyl-D-mannosamine-6-phosphate  (intracellular)
   Genes: SPNOXC_14810

29. chitobiose N-acetylglucosaminohydrolase (MNXR5635_i), EC 3.2.1.52
   N,N'-diacetylchitobiose + H2O ⇌ 2 N-acetyl-D-glucosamine  (intracellular)
   Genes: SPNOXC_00950

30. D-Mannitol:NAD+ 2-oxidoreductase (MNXR54958_i), EC 4.1.3.3
   pyruvate + N-acetyl-alpha-D-mannosamine ⇌ N-acetylneuraminate  (intracellular)
   Genes: SPNOXC_14730